One subsystem of blankName (saezlab/metabo-usecases), a genome-scale metabolic model of an organism or community that the file does not name: 20 reactions and 15 genes.

reaction | equation | compartment | EC | gene rule | PMID
MAR02190 | H+ + malonyl-CoA + palmitoyl-CoA -> 3-oxooctadecanoyl-CoA + CO2 + CoA | cytosol | 2.3.1.199 | Elovl1 or Elovl2 or Elovl3 or Elovl4 or Elovl5 or Elovl6 or Elovl7 | 16564093, 19505953, 17583696, 12032166, 11567032
3-hydroxyoctadecanoyl-CoA:NADP+ oxidoreductase | 3-oxooctadecanoyl-CoA + H+ + NADPH -> 3-hydroxyoctadecanoyl-CoA + NADP+ | cytosol | 1.1.1.330 | Hsd17b12 | 10479480, 12482854
MAR02193 | 3-hydroxyoctadecanoyl-CoA -> (2E)-octadecenoyl-CoA + H2O | cytosol | 4.2.1.134 | Hacd1 or Hacd2 or Hacd3 or Hacd4 or Higd2a | 16564093, 4379659
octadecanoyl-CoA:NADP+ trans-2-oxidoreductase | (2E)-octadecenoyl-CoA + H+ + NADPH -> NADP+ + stearoyl-CoA | cytosol | 1.3.1.93 | Tecr or Tecrl | 12482854, 10479480
MAR02201 | H+ + malonyl-CoA + stearoyl-CoA -> 3-oxoeicosanoyl-CoA + CO2 + CoA | cytosol | 2.3.1.199 | Elovl1 or Elovl2 or Elovl3 or Elovl4 or Elovl5 or Elovl6 or Elovl7 | 10479480
MAR02202 | 3-oxoeicosanoyl-CoA + H+ + NADPH -> 3-hydroxyeicosanoyl-CoA + NADP+ | cytosol | 1.1.1.330 | Hsd17b12 | 10479480
MAR02203 | 3-hydroxyeicosanoyl-CoA -> (2E)-eicosenoyl-CoA + H2O | cytosol | 4.2.1.134 | Hacd1 or Hacd2 or Hacd3 or Hacd4 or Higd2a | 10479480
MAR02204 | (2E)-eicosenoyl-CoA + H+ + NADPH -> eicosanoyl-CoA + NADP+ | cytosol | 1.3.1.93 | Tecr or Tecrl | 10479480
MAR02205 | eicosanoyl-CoA + H+ + malonyl-CoA -> 3-oxodocosanoyl-CoA + CO2 + CoA | cytosol | 2.3.1.199 | Elovl1 or Elovl2 or Elovl3 or Elovl4 or Elovl5 or Elovl6 or Elovl7 | 10479480, 19826053
MAR02208 | 3-oxodocosanoyl-CoA + H+ + NADPH -> 3-hydroxydocosanoyl-CoA + NADP+ | cytosol | 1.1.1.330 | Hsd17b12 | 10479480
MAR02209 | 3-hydroxydocosanoyl-CoA -> (2E)-docosenoyl-CoA + H2O | cytosol | 4.2.1.134 | Hacd1 or Hacd2 or Hacd3 or Hacd4 or Higd2a | 10479480
MAR02210 | (2E)-docosenoyl-CoA + H+ + NADPH -> docosanoyl-CoA + NADP+ | cytosol | 1.3.1.93 | Tecr or Tecrl | 10479480
MAR02211 | docosanoyl-CoA + H+ + malonyl-CoA -> 3-oxotetracosanoyl-CoA + CO2 + CoA | cytosol | 2.3.1.199 | Elovl1 or Elovl2 or Elovl3 or Elovl4 or Elovl5 or Elovl6 or Elovl7 | 10479480
MAR02212 | 3-oxotetracosanoyl-CoA + H+ + NADPH -> 3-hydroxytetracosanoyl-CoA + NADP+ | cytosol | 1.1.1.330 | Hsd17b12 | 10479480
MAR02213 | 3-hydroxytetracosanoyl-CoA -> (2E)-tetracosenoyl-CoA + H2O | cytosol | 4.2.1.134 | Hacd1 or Hacd2 or Hacd3 or Hacd4 or Higd2a | 10479480
MAR02214 | (2E)-tetracosenoyl-CoA + H+ + NADPH -> NADP+ + tetracosanoyl-CoA | cytosol | 1.3.1.93 | Tecr or Tecrl | 10479480
MAR02215 | H+ + malonyl-CoA + tetracosanoyl-CoA -> 3-oxohexacosanoyl-CoA + CO2 + CoA | cytosol | 2.3.1.199 | Elovl1 or Elovl2 or Elovl3 or Elovl4 or Elovl5 or Elovl6 or Elovl7 | 18728184, 16036915
MAR02217 | 3-oxohexacosanoyl-CoA + H+ + NADPH -> 3-hydroxyhexacosanoyl-CoA + NADP+ | cytosol | 1.1.1.330 | Hsd17b12 | -
MAR02218 | 3-hydroxyhexacosanoyl-CoA -> (2E)-hexacosenoyl-CoA + H2O | cytosol | 4.2.1.134 | Hacd1 or Hacd2 or Hacd3 or Hacd4 or Higd2a | -
MAR02219 | (2E)-hexacosenoyl-CoA + H+ + NADPH -> hexacosanoyl-CoA + NADP+ | cytosol | 1.3.1.93 | Tecr or Tecrl | -

Genes: Elovl1, Elovl2, Elovl3, Elovl4, Elovl5, Elovl6, Elovl7, Hsd17b12, Hacd1, Hacd2, Hacd3, Hacd4, Higd2a, Tecr, Tecrl

Subsystem: Fatty acid elongation (even-chain)